Microbial metabolism in diverse environments - Bartonella sp. WD16.2
KEGG pathway barw01120
Organism: Bartonella sp. WD16.2 (Prokaryotes > Bacteria > Alphaproteobacteria > Bartonella)
Derived from the reference map by orthology, which does not show that the pathway is active here.
Class: Pathway map

CAM (Crassulacean acid metabolism), light (module M00169, complete in this genome)
(1) (S)-Malate <=> Pyruvate + CO2. (S)-Malate + NADP+ <=> Pyruvate + CO2 + NADPH + H+ (R00216, EC 1.1.1.40). Catalysed by malate dehydrogenase (oxaloacetate-decarboxylating)(NADP+): BWD162_004760, BWD162_015650.
(2) Pyruvate <=> Phosphoenolpyruvate. ATP + Pyruvate + Orthophosphate <=> AMP + Phosphoenolpyruvate + Diphosphate (R00206, EC 2.7.9.1). Catalysed by pyruvate, orthophosphate dikinase: BWD162_002710.

Reductive pentose phosphate cycle (Calvin cycle) (module M00165, partly present)
(1) CO2 + D-Ribulose 1,5-bisphosphate <=> 3-Phospho-D-glycerate. Reaction R00024. No gene is listed for this step.
(2) 3-Phospho-D-glycerate <=> 3-Phospho-D-glyceroyl phosphate. ATP + 3-Phospho-D-glycerate <=> ADP + 3-Phospho-D-glyceroyl phosphate (R01512, EC 2.7.2.3). Catalysed by phosphoglycerate kinase: BWD162_013390.
(3) 3-Phospho-D-glyceroyl phosphate <=> D-Glyceraldehyde 3-phosphate. D-Glyceraldehyde 3-phosphate + Orthophosphate + NAD+ <=> 3-Phospho-D-glyceroyl phosphate + NADH + H+ (R01061, EC 1.2.1.12). Catalysed by glyceraldehyde 3-phosphate dehydrogenase (phosphorylating): BWD162_013400.
(4) D-Glyceraldehyde 3-phosphate <=> Glycerone phosphate (R01015, EC 5.3.1.1). Catalysed by triosephosphate isomerase (TIM): BWD162_003760.
(5) D-Glyceraldehyde 3-phosphate + Glycerone phosphate <=> D-Fructose 1,6-bisphosphate. D-Fructose 1,6-bisphosphate <=> Glycerone phosphate + D-Glyceraldehyde 3-phosphate (R01068, EC 4.1.2.13). Catalysed by fructose-bisphosphate aldolase, class I: BWD162_013380.
(6) D-Fructose 1,6-bisphosphate <=> D-Fructose 6-phosphate. D-Fructose 1,6-bisphosphate + H2O <=> D-Fructose 6-phosphate + Orthophosphate (R00762, EC 3.1.3.11). Catalysed by fructose-1,6-bisphosphatase II / sedoheptulose-1,7-bisphosphatase: BWD162_007630.
(7) D-Fructose 6-phosphate + D-Glyceraldehyde 3-phosphate <=> D-Erythrose 4-phosphate + D-Xylulose 5-phosphate (R01067, EC 2.2.1.1). Catalysed by transketolase: BWD162_013410.
(8) D-Erythrose 4-phosphate + Glycerone phosphate <=> Sedoheptulose 1,7-bisphosphate. Sedoheptulose 1,7-bisphosphate <=> Glycerone phosphate + D-Erythrose 4-phosphate (R01829, EC 4.1.2.13). Catalysed by fructose-bisphosphate aldolase, class I: BWD162_013380.
(9) From the product of step 7: D-Erythrose 4-phosphate + D-Fructose 6-phosphate <=> Sedoheptulose 7-phosphate + D-Glyceraldehyde 3-phosphate. Reaction R08575. No gene is listed for this step.
(10) From the product of step 8: Sedoheptulose 1,7-bisphosphate <=> Sedoheptulose 7-phosphate. Sedoheptulose 1,7-bisphosphate + H2O <=> Sedoheptulose 7-phosphate + Orthophosphate (R01845, EC 3.1.3.11, 3.1.3.37). Catalysed by fructose-1,6-bisphosphatase II / sedoheptulose-1,7-bisphosphatase: BWD162_007630.
(11) Sedoheptulose 7-phosphate + D-Glyceraldehyde 3-phosphate <=> D-Ribose 5-phosphate + D-Xylulose 5-phosphate (R01641, EC 2.2.1.1). Catalysed by transketolase: BWD162_013410.
(12) D-Ribose 5-phosphate <=> D-Ribulose 5-phosphate (R01056, EC 5.3.1.6). Catalysed by ribose 5-phosphate isomerase A: BWD162_004530.
(13) From the product of step 11: D-Xylulose 5-phosphate <=> D-Ribulose 5-phosphate. D-Ribulose 5-phosphate <=> D-Xylulose 5-phosphate (R01529, EC 5.1.3.1). Catalysed by ribulose-phosphate 3-epimerase: BWD162_007340.
(14) D-Ribulose 5-phosphate <=> D-Ribulose 1,5-bisphosphate. Reaction R01523. No gene is listed for this step.

Reductive citrate cycle (Arnon-Buchanan cycle) (module M00173, partly present)
(1) Acetyl-CoA <=> Pyruvate. Reaction R01196 or R10866. No gene is listed for this step.
(2) Pyruvate <=> Phosphoenolpyruvate. Reaction R00206 (BWD162_002710), as in step 2 of module M00169.
(3) Phosphoenolpyruvate <=> Oxaloacetate. Reaction R00345. No gene is listed for this step.
(4) Oxaloacetate <=> (S)-Malate. (S)-Malate + NAD+ <=> Oxaloacetate + NADH + H+ (R00342, EC 1.1.1.37). Catalysed by malate dehydrogenase: BWD162_014600.
(5) (S)-Malate <=> Fumarate. (S)-Malate <=> Fumarate + H2O (R01082, EC 4.2.1.2). Catalysed by fumarate hydratase, class II: BWD162_012410.
(6) Fumarate <=> Succinate. Quinone + Succinate <=> Hydroquinone + Fumarate (R02164, EC 1.3.5.1). Catalysed by succinate dehydrogenase flavoprotein subunit: BWD162_013870; succinate dehydrogenase iron-sulfur subunit: BWD162_013860; succinate dehydrogenase cytochrome b subunit: BWD162_013890; succinate dehydrogenase membrane anchor subunit: BWD162_013880.
(7) Succinate <=> Succinyl-CoA. ATP + Succinate + CoA <=> ADP + Orthophosphate + Succinyl-CoA (R00405, EC 6.2.1.5). Catalysed by succinyl-CoA synthetase alpha subunit: BWD162_014580; succinyl-CoA synthetase beta subunit: BWD162_014590.
(8) Succinyl-CoA <=> 2-Oxoglutarate. Reaction R01197. No gene is listed for this step.
(9) 2-Oxoglutarate <=> Isocitrate. Isocitrate + NADP+ <=> 2-Oxoglutarate + CO2 + NADPH + H+ (R00267, EC 1.1.1.42). Catalysed by isocitrate dehydrogenase: BWD162_007980.
(10) Isocitrate <=> cis-Aconitate. Isocitrate <=> cis-Aconitate + H2O (R01900, EC 4.2.1.3). Catalysed by aconitate hydratase A / 2-methylisocitrate dehydratase: BWD162_015810.
(11) cis-Aconitate <=> Citrate. Citrate <=> cis-Aconitate + H2O (R01325, EC 4.2.1.3). Catalysed by aconitate hydratase A / 2-methylisocitrate dehydratase: BWD162_015810.
(12) Citrate <=> (3S)-Citryl-CoA. Reaction R01322. No gene is listed for this step.
(13) (3S)-Citryl-CoA <=> Oxaloacetate + Acetyl-CoA. Reaction R00354. No gene is listed for this step.

Pentose phosphate pathway (Pentose phosphate cycle) (module M00004, partly present)
(1) beta-D-Glucose 6-phosphate <=> D-Glucono-1,5-lactone 6-phosphate. Reaction R02736 or R10907. No gene is listed for this step.
(2) D-Glucono-1,5-lactone 6-phosphate <=> 6-Phospho-D-gluconate. Reaction R02035. No gene is listed for this step.
(3) 6-Phospho-D-gluconate <=> D-Ribulose 5-phosphate. Reaction R01528 or R10221. No gene is listed for this step.
(4) D-Ribulose 5-phosphate <=> D-Xylulose 5-phosphate. Reaction R01529 (BWD162_007340), as in step 13 of module M00165.
(5) From the product of step 3: D-Ribulose 5-phosphate <=> D-Ribose 5-phosphate. Reaction R01056 (BWD162_004530), as in step 12 of module M00165.
(6) D-Ribose 5-phosphate + D-Xylulose 5-phosphate <=> Sedoheptulose 7-phosphate + D-Glyceraldehyde 3-phosphate. Reaction R01641 (BWD162_013410), as in step 11 of module M00165.
(7) Sedoheptulose 7-phosphate + D-Glyceraldehyde 3-phosphate <=> D-Erythrose 4-phosphate + D-Fructose 6-phosphate. Reaction R08575. No gene is listed for this step.
(8) D-Erythrose 4-phosphate + D-Xylulose 5-phosphate <=> D-Fructose 6-phosphate + D-Glyceraldehyde 3-phosphate. Reaction R01067 (BWD162_013410), as in step 7 of module M00165.
(9) D-Fructose 6-phosphate <=> alpha-D-Glucose 6-phosphate. alpha-D-Glucose 6-phosphate <=> D-Fructose 6-phosphate (R13199, EC 5.3.1.9). Catalysed by glucose-6-phosphate isomerase: BWD162_001440.
(10) alpha-D-Glucose 6-phosphate <=> beta-D-Glucose 6-phosphate (R02739, EC 5.3.1.9). Catalysed by glucose-6-phosphate isomerase: BWD162_001440.

Further reactions
Acetyl-CoA <=> Malonyl-CoA. ATP + Acetyl-CoA + HCO3- <=> ADP + Orthophosphate + Malonyl-CoA (R00742, EC 6.4.1.2). Catalysed by acetyl-CoA carboxylase, biotin carboxylase subunit: BWD162_005700; acetyl-CoA carboxylase carboxyl transferase subunit alpha: BWD162_014380; acetyl-CoA carboxylase carboxyl transferase subunit beta: BWD162_015080; acetyl-CoA carboxylase biotin carboxyl carrier protein: BWD162_005710.
Oxaloacetate + Acetyl-CoA <=> Citrate. Citrate + CoA <=> Acetyl-CoA + H2O + Oxaloacetate (R00351, EC 2.3.3.1). Catalysed by citrate synthase: BWD162_004490.
Isocitrate <=> Oxalosuccinate. Isocitrate + NADP+ <=> Oxalosuccinate + NADPH + H+ (R01899, EC 1.1.1.42). Catalysed by isocitrate dehydrogenase: BWD162_007980.
Oxalosuccinate <=> 2-Oxoglutarate. Oxalosuccinate <=> 2-Oxoglutarate + CO2 (R00268, EC 1.1.1.42). Catalysed by isocitrate dehydrogenase: BWD162_007980.
Glycine <=> L-Serine. 5,10-Methylenetetrahydrofolate + Glycine + H2O <=> Tetrahydrofolate + L-Serine (R00945, EC 2.1.2.1). Catalysed by glycine hydroxymethyltransferase: BWD162_004830.
2-Phospho-D-glycerate <=> Phosphoenolpyruvate. 2-Phospho-D-glycerate <=> Phosphoenolpyruvate + H2O (R00658, EC 4.2.1.11). Catalysed by enolase 1/2/3: BWD162_003800.
10-Formyltetrahydrofolate <=> 5,10-Methenyltetrahydrofolate. 5,10-Methenyltetrahydrofolate + H2O <=> 10-Formyltetrahydrofolate + H+ (R01655, EC 3.5.4.9). Catalysed by methylenetetrahydrofolate dehydrogenase (NADP+) / methenyltetrahydrofolate cyclohydrolase: BWD162_001340.
5,10-Methenyltetrahydrofolate <=> 5,10-Methylenetetrahydrofolate. 5,10-Methylenetetrahydrofolate + NADP+ <=> 5,10-Methenyltetrahydrofolate + NADPH (R01220, EC 1.5.1.5). Catalysed by methylenetetrahydrofolate dehydrogenase (NADP+) / methenyltetrahydrofolate cyclohydrolase: BWD162_001340.
(2R)-3-Sulfolactate <=> 3-Sulfopyruvate. (2R)-3-Sulfolactate + NAD+ <=> 3-Sulfopyruvate + NADH + H+ (R07136, EC 1.1.1.37). Catalysed by malate dehydrogenase: BWD162_014600.
L-Aspartate <=> 4-Phospho-L-aspartate. ATP + L-Aspartate <=> ADP + 4-Phospho-L-aspartate (R00480, EC 2.7.2.4). Catalysed by aspartate kinase: BWD162_002180.
4-Phospho-L-aspartate <=> L-Aspartate 4-semialdehyde. L-Aspartate 4-semialdehyde + Orthophosphate + NADP+ <=> 4-Phospho-L-aspartate + NADPH + H+ (R02291, EC 1.2.1.11). Catalysed by aspartate-semialdehyde dehydrogenase: BWD162_010430.
(Z)-But-2-ene-1,2,3-tricarboxylate <=> (2S,3R)-3-Hydroxybutane-1,2,3-tricarboxylate. (2S,3R)-3-Hydroxybutane-1,2,3-tricarboxylate <=> (Z)-But-2-ene-1,2,3-tricarboxylate + H2O (R04425, EC 4.2.1.99). Catalysed by aconitate hydratase A / 2-methylisocitrate dehydratase: BWD162_015810.
Acetaldehyde <=> Acetate. Acetaldehyde + NAD+ + H2O <=> Acetate + NADH + H+ (R00710, EC 1.2.1.3). Catalysed by aldehyde dehydrogenase (NAD+): BWD162_001250.
Pyruvate <=> Acetyl-CoA. Pyruvate + CoA + NAD+ <=> Acetyl-CoA + CO2 + NADH + H+ (R00209, EC 1.2.1.104). Catalysed by pyruvate dehydrogenase E1 component subunit alpha: BWD162_003830; pyruvate dehydrogenase E1 component subunit beta: BWD162_003840; dihydrolipoyl dehydrogenase: BWD162_003870, BWD162_014550; pyruvate dehydrogenase E2 component (dihydrolipoyllysine-residue acetyltransferase): BWD162_003850.
L-Glutamate <=> 2-Oxoglutarate. L-Glutamate + NAD+ + H2O <=> 2-Oxoglutarate + Ammonia + NADH + H+ (R00243, EC 1.4.1.2). Catalysed by glutamate dehydrogenase: BWD162_014140.
2-Oxoglutarate <=> Succinyl-CoA. 2-Oxoglutarate + CoA + NAD+ <=> Succinyl-CoA + CO2 + NADH + H+ (R08549, EC 1.2.1.105). Catalysed by 2-oxoglutarate dehydrogenase E1 component: BWD162_014570; dihydrolipoyl dehydrogenase: BWD162_003870, BWD162_014550; 2-oxoglutarate dehydrogenase E2 component (dihydrolipoamide succinyltransferase): BWD162_014560.
L-Glutamate <=> L-Glutamyl-tRNA(Glu). tRNA(Glu) + L-Glutamate + ATP <=> L-Glutamyl-tRNA(Glu) + Diphosphate + AMP (R05578, EC 6.1.1.17). Catalysed by glutamyl-tRNA synthetase: BWD162_004500, BWD162_004580.
D-Ribose 5-phosphate <=> 5-Phospho-alpha-D-ribose 1-diphosphate. ATP + D-Ribose 5-phosphate <=> AMP + 5-Phospho-alpha-D-ribose 1-diphosphate (R01049, EC 2.7.6.1). Catalysed by ribose-phosphate pyrophosphokinase: BWD162_009660.
L-Serine <=> 5,10-Methylenetetrahydromethanopterin. L-Serine + 5,6,7,8-Tetrahydromethanopterin <=> 5,10-Methylenetetrahydromethanopterin + Glycine + H2O (R09099, EC 2.1.2.1). Catalysed by glycine hydroxymethyltransferase: BWD162_004830.
2-Phospho-D-glycerate <=> 3-Phospho-D-glycerate (R01518, EC 5.4.2.11). Catalysed by 2,3-bisphosphoglycerate-dependent phosphoglycerate mutase: BWD162_010190.
alpha-D-Glucose 6-phosphate <=> beta-D-Fructose 6-phosphate (R02740, EC 5.3.1.9). Catalysed by glucose-6-phosphate isomerase: BWD162_001440.
L-Aspartate 4-semialdehyde <=> (2S,4S)-4-Hydroxy-2,3,4,5-tetrahydrodipicolinate. L-Aspartate 4-semialdehyde + Pyruvate <=> (2S,4S)-4-Hydroxy-2,3,4,5-tetrahydrodipicolinate + H2O (R10147, EC 4.3.3.7). Catalysed by 4-hydroxy-tetrahydrodipicolinate synthase: BWD162_003110.
Ammonia <=> L-Glutamine. ATP + L-Glutamate + Ammonia <=> ADP + Orthophosphate + L-Glutamine (R00253, EC 6.3.1.2). Catalysed by glutamine synthetase: BWD162_001320, BWD162_008080.
D-Glucose 1-phosphate <=> UDP-glucose. UTP + D-Glucose 1-phosphate <=> Diphosphate + UDP-glucose (R00289, EC 2.7.7.9). Catalysed by UTP--glucose-1-phosphate uridylyltransferase: BWD162_001830.
D-Fructose 1-phosphate <=> Glycerone phosphate. D-Fructose 1-phosphate <=> Glycerone phosphate + D-Glyceraldehyde (R02568, EC 4.1.2.13). Catalysed by fructose-bisphosphate aldolase, class I: BWD162_013380.
D-Glucose 1-phosphate <=> alpha-D-Glucose 6-phosphate (R00959, EC 5.4.2.2). Catalysed by phosphoglucomutase: BWD162_012420.
Pyridoxamine <=> Pyridoxal. Pyridoxamine + H2O + Oxygen <=> Pyridoxal + Ammonia + Hydrogen peroxide (R01710, EC 1.4.3.5). Catalysed by pyridoxamine 5'-phosphate oxidase: BWD162_002450.
Pyridoxine <=> Pyridoxal. Pyridoxine + Oxygen <=> Pyridoxal + Hydrogen peroxide (R01711, EC 1.4.3.5). Catalysed by pyridoxamine 5'-phosphate oxidase: BWD162_002450.
L-Homoserine <=> O-Phospho-L-homoserine. ATP + L-Homoserine <=> ADP + O-Phospho-L-homoserine (R01771, EC 2.7.1.39). Catalysed by homoserine kinase type II: BWD162_002570.
O-Phospho-L-homoserine <=> L-Threonine. O-Phospho-L-homoserine + H2O <=> L-Threonine + Orthophosphate (R01466, EC 4.2.3.1). Catalysed by threonine synthase: BWD162_002640.
L-Homoserine <=> L-Aspartate 4-semialdehyde. L-Homoserine + NAD+ <=> L-Aspartate 4-semialdehyde + NADH + H+ (R01773, EC 1.1.1.3). Catalysed by homoserine dehydrogenase: BWD162_007650.
L-Homoserine <=> L-Aspartate 4-semialdehyde. L-Homoserine + NADP+ <=> L-Aspartate 4-semialdehyde + NADPH + H+ (R01775, EC 1.1.1.3). Catalysed by homoserine dehydrogenase: BWD162_007650.
N-Succinyl-LL-2,6-diaminoheptanedioate <=> LL-2,6-Diaminoheptanedioate. N-Succinyl-LL-2,6-diaminoheptanedioate + H2O <=> Succinate + LL-2,6-Diaminoheptanedioate (R02734, EC 3.5.1.18). Catalysed by succinyl-diaminopimelate desuccinylase: BWD162_015230.
LL-2,6-Diaminoheptanedioate <=> meso-2,6-Diaminoheptanedioate (R02735, EC 5.1.1.7). Catalysed by diaminopimelate epimerase: BWD162_014630.
meso-2,6-Diaminoheptanedioate <=> L-Lysine. meso-2,6-Diaminoheptanedioate <=> L-Lysine + CO2 (R00451, EC 4.1.1.20). Catalysed by diaminopimelate decarboxylase: BWD162_014250.
O-Phospho-L-serine <=> 3-Phosphonooxypyruvate. O-Phospho-L-serine + 2-Oxoglutarate <=> 3-Phosphonooxypyruvate + L-Glutamate (R04173, EC 2.6.1.52). Catalysed by phosphoserine aminotransferase: BWD162_001200.
2,3,4,5-Tetrahydrodipicolinate <=> (2S,4S)-4-Hydroxy-2,3,4,5-tetrahydrodipicolinate. 2,3,4,5-Tetrahydrodipicolinate + NAD+ + H2O <=> (2S,4S)-4-Hydroxy-2,3,4,5-tetrahydrodipicolinate + NADH + H+ (R04198, EC 1.17.1.8). Catalysed by 4-hydroxy-tetrahydrodipicolinate reductase: BWD162_010180.
2,3,4,5-Tetrahydrodipicolinate <=> (2S,4S)-4-Hydroxy-2,3,4,5-tetrahydrodipicolinate. 2,3,4,5-Tetrahydrodipicolinate + NADP+ + H2O <=> (2S,4S)-4-Hydroxy-2,3,4,5-tetrahydrodipicolinate + NADPH + H+ (R04199, EC 1.17.1.8). Catalysed by 4-hydroxy-tetrahydrodipicolinate reductase: BWD162_010180.
2,3,4,5-Tetrahydrodipicolinate <=> N-Succinyl-2-L-amino-6-oxoheptanedioate. Succinyl-CoA + 2,3,4,5-Tetrahydrodipicolinate + H2O <=> CoA + N-Succinyl-2-L-amino-6-oxoheptanedioate (R04365, EC 2.3.1.117). Catalysed by 2,3,4,5-tetrahydropyridine-2,6-dicarboxylate N-succinyltransferase: BWD162_015380.
N-Succinyl-LL-2,6-diaminoheptanedioate <=> N-Succinyl-2-L-amino-6-oxoheptanedioate. N-Succinyl-LL-2,6-diaminoheptanedioate + 2-Oxoglutarate <=> N-Succinyl-2-L-amino-6-oxoheptanedioate + L-Glutamate (R04475, EC 2.6.1.17). Catalysed by acetylornithine/N-succinyldiaminopimelate aminotransferase: BWD162_015740.
Chloroacetaldehyde <=> Chloroacetic acid. Chloroacetaldehyde + NAD+ + H2O <=> Chloroacetic acid + NADH + H+ (R05286, EC 1.2.1.3). Catalysed by aldehyde dehydrogenase (NAD+): BWD162_001250.
trans-3-Chloroallyl aldehyde <=> trans-3-Chloroacrylic acid. trans-3-Chloroallyl aldehyde + H2O <=> trans-3-Chloroacrylic acid + 2 H+ (R05237, EC 1.2.1.3). Catalysed by aldehyde dehydrogenase (NAD+): BWD162_001250.
cis-3-Chloroallyl aldehyde <=> cis-3-Chloroacrylic acid. cis-3-Chloroallyl aldehyde + H2O <=> cis-3-Chloroacrylic acid + 2 H+ (R05238, EC 1.2.1.3). Catalysed by aldehyde dehydrogenase (NAD+): BWD162_001250.

Modules complete in this genome
CAM (Crassulacean acid metabolism), light (M00169)
